Nicotinate and nicotinamide metabolism in an organism or community that the file does not name
Subsystem of comModel (ruirnunes/MicrobialCommunity), a genome-scale metabolic model of an organism or community that the file does not name. It holds 27 reactions and 20 genes.
The model file names no subsystems; reactions are grouped by the subsystem or pathway that their identifiers have in BiGG, VMH, KEGG or MetaCyc, so a group may be only a fragment of its pathway.

1. L-Aspartate + Fumarate => Succinate + Iminoaspartate
   C00049_L-Aspartate + C00122_Fumarate => C00042_Succinate + C05840_Iminoaspartate  (cytoplasmic)
   Genes: Atc_2306_acaldus

2. Iminoaspartate + Glycerone phosphate => Quinolinate + 2 H2O + Orthophosphate
   C05840_Iminoaspartate + C00111_Glycerone phosphate => C03722_Quinolinate + C00009_Orthophosphate + 2 C00001  (cytoplasmic)
   Genes: Atc_2792_acaldus

3. ATP + Deamino-NAD+ + L-Glutamine + H2O => AMP + Diphosphate + NAD+ + L-Glutamate
   C00064_L-Glutamine + C00857_Deamino-NAD+ + C00002_ATP + C00001 => C00013_Diphosphate + C00020_AMP + C00003_NAD+ + C00025_L-Glutamate  (cytoplasmic)
   Genes: Atc_2436_acaldus

4. NAD+ + H2O => AMP + Nicotinamide D-ribonucleotide
   C00003_NAD+ + C00001 => C00455_Nicotinamide D-ribonucleotide + C00020_AMP + C00080_H+  (cytoplasmic)
   Genes: Atc_2819_acaldus

5. Quinolinate + 5-Phospho-alpha-D-ribose 1-diphosphate => Nicotinate D-ribonucleotide + Diphosphate + CO2
   C03722_Quinolinate + C00119_5-Phospho-alpha-D-ribose 1-diphosphate + C00080_H+ => C00013_Diphosphate + C00011 + C01185_Nicotinate D-ribonucleotide  (cytoplasmic)
   Genes: Atc_0720_acaldus

6. ATP + Nicotinate D-ribonucleotide => Diphosphate + Deamino-NAD+
   C01185_Nicotinate D-ribonucleotide + C00002_ATP => C00013_Diphosphate + C00857_Deamino-NAD+  (cytoplasmic)
   Genes: Atc_2824_acaldus

7. ATP + Deamino-NAD+ + Ammonia => AMP + Diphosphate + NAD+
   C00014_Ammonia + C00857_Deamino-NAD+ + C00002_ATP => C00013_Diphosphate + C00020_AMP + C00003_NAD+  (cytoplasmic)

8. ATP + NAD+ => ADP + NADP+
   C00002_ATP + C00003_NAD+ => C00006_NADP+ + C00008_ADP  (cytoplasmic)
   Genes: Atc_0399_acaldus

9. NAD+ + H2O => Nicotinamide + ADP-ribose
   C00003_NAD+ + C00001 => C00153_Nicotinamide + C00301_ADP-ribose + C00080_H+  (cytoplasmic)
   Genes: Atc_1003_acaldus

10. Nicotinamide D-ribonucleotide + H2O => Nicotinamide-beta-riboside + Orthophosphate
   C00455_Nicotinamide D-ribonucleotide + C00001 + C00080_H+ => C03150_Nicotinamide-beta-riboside + C00009_Orthophosphate  (cytoplasmic)
   Genes: Atc_0305_acaldus

11. Nicotinamide-beta-riboside + Orthophosphate => Nicotinamide + alpha-D-Ribose 1-phosphate
   C03150_Nicotinamide-beta-riboside + C00009_Orthophosphate => C00153_Nicotinamide + C00620_alpha-D-Ribose 1-phosphate + C00080_H+  (cytoplasmic)
   Genes: Atc_2490_acaldus or Atc_2432_acaldus

12. ATP + Nicotinamide D-ribonucleotide => Diphosphate + NAD+
   C00455_Nicotinamide D-ribonucleotide + C00002_ATP + C00080_H+ => C00013_Diphosphate + C00003_NAD+  (cytoplasmic)
   Genes: Atc_2824_acaldus

13. Nicotinamide D-ribonucleotide + H2O => Nicotinate D-ribonucleotide + Ammonia
   C00455_Nicotinamide D-ribonucleotide + C00001 + C00080_H+ => C00014_Ammonia + C01185_Nicotinate D-ribonucleotide  (cytoplasmic)
   Genes: Atc_1686_acaldus

14. Nicotinate D-ribonucleotide + H2O => Nicotinate D-ribonucleoside + Orthophosphate
   C01185_Nicotinate D-ribonucleotide + C00001 => C05841_Nicotinate D-ribonucleoside + C00009_Orthophosphate  (cytoplasmic)
   Genes: Atc_0305_acaldus

15. Nicotinate D-ribonucleoside + Orthophosphate => Nicotinate + alpha-D-Ribose 1-phosphate + H+
   C05841_Nicotinate D-ribonucleoside + C00009_Orthophosphate => C00620_alpha-D-Ribose 1-phosphate + C00080_H+ + C00253_Nicotinate  (cytoplasmic)
   Genes: Atc_2490_acaldus or Atc_2432_acaldus

16. Nicotinate + 5-Phospho-alpha-D-ribose 1-diphosphate + ATP + H2O + H+ => Nicotinate D-ribonucleotide + Diphosphate + ADP + Orthophosphate
   C00002_ATP + C00001 + C00119_5-Phospho-alpha-D-ribose 1-diphosphate + C00080_H+ + C00253_Nicotinate => C00008_ADP + C00013_Diphosphate + C01185_Nicotinate D-ribonucleotide + C00009_Orthophosphate  (cytoplasmic)

17. Nicotinamide + H2O => Nicotinate + Ammonia
   C00153_Nicotinamide + C00001 => C00014_Ammonia + C00253_Nicotinate  (cytoplasmic)

18. Deamino-NAD+ + H2O => AMP + Nicotinate D-ribonucleotide
   C00857_Deamino-NAD+ + C00001 => C00020_AMP + C01185_Nicotinate D-ribonucleotide  (cytoplasmic)
   Genes: Atc_2819_acaldus

19. L-Aspartate + Oxygen => Iminoaspartate + Hydrogen peroxide
   C00007_Oxygen + C00049_L-Aspartate => C05840_Iminoaspartate + C00027_Hydrogen peroxide  (cytoplasmic)
   Genes: Afer_0312_aferrooxidans or Afer_0959_aferrooxidans

20. Iminoaspartate + Glycerone phosphate => Quinolinate + 2 H2O + Orthophosphate
   C05840_Iminoaspartate + C00111_Glycerone phosphate => C03722_Quinolinate + C00009_Orthophosphate + 2 C00001  (cytoplasmic)
   Genes: Afer_0960_aferrooxidans

21. Nicotinamide + H2O => Nicotinate + Ammonia
   C00153_Nicotinamide + C00001 => C00014_Ammonia + C00253_Nicotinate  (cytoplasmic)

22. ATP + Deamino-NAD+ + Ammonia => AMP + Diphosphate + NAD+
   C00014_Ammonia + C00857_Deamino-NAD+ + C00002_ATP => C00013_Diphosphate + C00020_AMP + C00003_NAD+  (cytoplasmic)
   Genes: Afer_0246_aferrooxidans

23. ATP + NAD+ => ADP + NADP+
   C00002_ATP + C00003_NAD+ => C00006_NADP+ + C00008_ADP  (cytoplasmic)
   Genes: Afer_1137_aferrooxidans

24. Nicotinate + 5-Phospho-alpha-D-ribose 1-diphosphate + ATP + H2O + H+ => Nicotinate D-ribonucleotide + Diphosphate + ADP + Orthophosphate
   C00002_ATP + C00001 + C00119_5-Phospho-alpha-D-ribose 1-diphosphate + C00080_H+ + C00253_Nicotinate => C00008_ADP + C00013_Diphosphate + C01185_Nicotinate D-ribonucleotide + C00009_Orthophosphate  (cytoplasmic)
   Genes: Afer_1559_aferrooxidans

25. ATP + Nicotinate D-ribonucleotide => Diphosphate + Deamino-NAD+
   C01185_Nicotinate D-ribonucleotide + C00002_ATP => C00013_Diphosphate + C00857_Deamino-NAD+  (cytoplasmic)
   Genes: Afer_0790_aferrooxidans

26. Quinolinate + 5-Phospho-alpha-D-ribose 1-diphosphate => Nicotinate D-ribonucleotide + Diphosphate + CO2
   C03722_Quinolinate + C00119_5-Phospho-alpha-D-ribose 1-diphosphate + C00080_H+ => C00013_Diphosphate + C00011 + C01185_Nicotinate D-ribonucleotide  (cytoplasmic)
   Genes: Afer_0958_aferrooxidans

27. L-Aspartate + Fumarate => Succinate + Iminoaspartate
   C00049_L-Aspartate + C00122_Fumarate => C00042_Succinate + C05840_Iminoaspartate  (cytoplasmic)
   Genes: Afer_0312_aferrooxidans or Afer_0959_aferrooxidans